A KEGG organism pathway
Organism: Methyloraptor flagellatus (Prokaryotes > Bacteria > Alphaproteobacteria > Methyloraptor)
The steps and any description are KEGG's general ones. This genome's genes are matched to them by orthology.
Only part of this genome's gene assignments is listed here.

[Reaction sequence 1 (genes listed for only part of it)]
Step 1: Nitrate => Nitrite. Reaction R00798.
Step 2: Nitrite => Nitric oxide. Nitric oxide + H2O + Ferricytochrome c <=> Nitrite + Ferrocytochrome c + H+ (R00783, EC 1.7.2.1). Catalysed by nitrite reductase (NO-forming): nirK (ABS361_09265). Alternatively: Nitric oxide + H2O + Oxidized azurin <=> Nitrite + Reduced azurin + H+ (R00785, EC 1.7.2.1). Catalysed by nitrite reductase (NO-forming): nirK.
Step 3: Nitric oxide => Nitrous oxide. 2 Nitric oxide + 2 Ferrocytochrome c + 2 H+ <=> Nitrous oxide + 2 Ferricytochrome c + H2O (R00294, EC 1.7.2.5). Catalysed by nitric oxide reductase subunit B: ABS361_00085.
Step 4: Nitrous oxide => Nitrogen. Nitrogen + 2 Ferricytochrome c + H2O <=> Nitrous oxide + 2 Ferrocytochrome c + 2 H+ (R02804, EC 1.7.2.4). Catalysed by nitrous-oxide reductase: nosZ (ABS361_15095).

[Further reactions]
* Nitrogen => Ammonia. 16 ATP + Nitrogen + 8 Reduced ferredoxin + 8 H+ + 16 H2O <=> 16 Orthophosphate + 16 ADP + 8 Oxidized ferredoxin + 2 Ammonia + Hydrogen (R05185, EC 1.18.6.1). Catalysed by nitrogenase molybdenum-iron protein alpha chain: nifD (ABS361_11255); nitrogenase iron protein NifH: nifH (ABS361_11260).

This pathway is Nitrogen cycle - Methyloraptor flagellatus.
KEGG pathway mflg01310
Class: Pathway map
